Organism: Homo sapiens
Category: Metabolic

## Description
A triglyceride (TG, triacylglycerol, TAG, or triacylglyceride) is an ester derived from glycerol and three fatty acids. Triglycerides are the main constituents of body fat in humans and other animals, as well as vegetable fat. They are also present in the blood to enable the bidirectional transference of adipose fat and blood glucose from the liver, and are a major component of human skin oils. (Wikipedia) De novo biosynthesis of triglycerides is also known as the phosphatidic acid pathway, and it is mainly associated with the liver and adipose tissue. All membrane-localized enzymes are coloured dark green in the image. First, dihydroxyacetone phosphate (or glycerone phosphate) from glycolysis is used by the cytosolic enzyme glycerol-3-phosphate dehydrogenase [NAD(+)] to synthesize sn-glycerol 3-phosphate. Second, the mitochondrial outer membrane enzyme glycerol-3-phosphate acyltransferase esterifies an acyl-group to the sn-1 position of sn-glycerol 3-phosphate to form 1-acyl-sn-glycerol 3-phosphate (lysophosphatidic acid or LPA). The next three steps are localized to the endoplasmic reticulum membrane. The enzyme 1-acyl-sn-glycerol-3-phosphate acyltransferase converts LPA into phosphatidic acid (1,2-diacyl-sn-glycerol 3-phosphate) by esterifying an acyl-group to the sn-2 position of the glycerol backbone. Next, magnesium-dependent phosphatidate phosphatase catalyzes the conversion of phosphatidic acid into diacylglycerol. Last, the enzyme diacylglycerol O-acyltransferase synthesizes triacylglycerol from diacylglycerol and a fatty acyl-CoA.

## Reactions and transport
1. NADH + Dihydroxyacetone phosphate + Hydrogen Ion => NAD + Glycerol 3-phosphate; enzyme: Glycerol-3-phosphate dehydrogenase [NAD(+)], cytoplasmic (GPD1)
2. Heneicosanoyl-CoA + Glycerol 3-phosphate => Coenzyme A + LPA(21:0/0:0); enzyme: Glycerol-3-phosphate acyltransferase 1, mitochondrial (GPAM)
3. Anteisoheneicosanoyl-CoA + LPA(21:0/0:0) => Coenzyme A + PA(21:0/a-21:0); enzyme: 1-acyl-sn-glycerol-3-phosphate acyltransferase alpha (AGPAT1)
4. PA(21:0/a-21:0) + Water => DG(21:0/a-21:0/0:0) + Phosphate; enzyme: Phosphatidate phosphatase LPIN1 (LPIN1)
5. DG(21:0/a-21:0/0:0) + Decanoyl-CoA => Coenzyme A + TG(21:0/a-21:0/10:0); enzyme: Diacylglycerol O-acyltransferase 1 (DGAT1)

## Linked pathways
Glycolysis via Dihydroxyacetone phosphate

## Proteins
Glycerol-3-phosphate acyltransferase 1, mitochondrial (GPAM, Q9HCL2); Glycerol-3-phosphate dehydrogenase [NAD(+)], cytoplasmic (GPD1, P21695); 1-acyl-sn-glycerol-3-phosphate acyltransferase alpha (AGPAT1, Q99943); Diacylglycerol O-acyltransferase 1 (DGAT1, O75907); Phosphatidate phosphatase LPIN1 (LPIN1, Q14693)

## Metabolites
Anteisoheneicosanoyl-CoA; Coenzyme A; DG(21:0/a-21:0/0:0); Decanoyl-CoA; Dihydroxyacetone phosphate; Glycerol 3-phosphate; Heneicosanoyl-CoA; Hydrogen Ion; LPA(21:0/0:0); NAD; NADH; PA(21:0/a-21:0); Phosphate; TG(21:0/a-21:0/10:0); Water

## References
PMID 18238778, PMID 21873652, PMID 16214399, PMID 8944226, PMID 24549054, PMID 7772607, PMID 14702039, PMID 17974005

Pathway: De Novo Triacylglycerol Biosynthesis TG(21:0/a-21:0/10:0) (SMP0035605, PW036507)